A KEGG organism pathway
Organism: Chlamydia pneumoniae AR39 (Prokaryotes > Bacteria > Chlamydiota > Chlamydia)
The steps and any description are KEGG's general ones. This genome's genes are matched to them by orthology.

[Reaction sequence 1]
1) Pimeloyl-[acyl-carrier protein] => 8-Amino-7-oxononanoate. Pimeloyl-[acyl-carrier protein] + L-Alanine <=> 8-Amino-7-oxononanoate + Acyl-carrier protein + CO2 (R10124, EC 2.3.1.47). Catalysed by 8-amino-7-oxononanoate synthase: CP_0809, CP_0943.
2) New starting compound: Pimeloyl-CoA => 8-Amino-7-oxononanoate. Pimeloyl-CoA + L-Alanine <=> 8-Amino-7-oxononanoate + CoA + CO2 (R03210, EC 2.3.1.47). Catalysed by 8-amino-7-oxononanoate synthase: CP_0809, CP_0943.
3) 8-Amino-7-oxononanoate => 7,8-Diaminononanoate. S-Adenosyl-L-methionine + 8-Amino-7-oxononanoate <=> S-Adenosyl-4-methylthio-2-oxobutanoate + 7,8-Diaminononanoate (R03231, EC 2.6.1.62). Catalysed by adenosylmethionine---8-amino-7-oxononanoate aminotransferase: CP_0811.
4) 7,8-Diaminononanoate => Dethiobiotin. ATP + 7,8-Diaminononanoate + CO2 <=> ADP + Orthophosphate + Dethiobiotin (R03182, EC 6.3.3.3). Catalysed by dethiobiotin synthetase: CP_0810.
5) Dethiobiotin => Biotin. Dethiobiotin + Sulfur donor + 2 S-Adenosyl-L-methionine + 2 e- + 2 H+ <=> Biotin + 2 L-Methionine + 2 5'-Deoxyadenosine (R01078, EC 2.8.1.6). Catalysed by biotin synthase: CP_0808.

[Reaction sequence 2 (genes listed for only part of it)]
1) Malonyl-[acyl-carrier protein] => Malonyl-[acp] methyl ester. Reaction R09543. No gene is listed for this step.
2) Malonyl-[acp] methyl ester => 3-Ketoglutaryl-[acp] methyl ester. Malonyl-[acp] methyl ester + Malonyl-[acyl-carrier protein] <=> 3-Ketoglutaryl-[acp] methyl ester + CO2 + Acyl-carrier protein (R10115, EC 2.3.1.179). Catalysed by 3-oxoacyl-[acyl-carrier-protein] synthase II: CP_0950.
3) 3-Ketoglutaryl-[acp] methyl ester => 3-Hydroxyglutaryl-[acp] methyl ester. 3-Ketoglutaryl-[acp] methyl ester + NADPH + H+ <=> 3-Hydroxyglutaryl-[acp] methyl ester + NADP+ (R10116, EC 1.1.1.100). Catalysed by 3-oxoacyl-[acyl-carrier protein] reductase: CP_0462.
4) 3-Hydroxyglutaryl-[acp] methyl ester => Enoylglutaryl-[acp] methyl ester. 3-Hydroxyglutaryl-[acp] methyl ester <=> Enoylglutaryl-[acp] methyl ester + H2O (R10117, EC 4.2.1.59). Catalysed by 3-hydroxyacyl-[acyl-carrier-protein] dehydratase: CP_0096.
5) Enoylglutaryl-[acp] methyl ester => Glutaryl-[acp] methyl ester. Enoylglutaryl-[acp] methyl ester + NADPH + H+ <=> Glutaryl-[acp] methyl ester + NADP+ (R10118, EC 1.3.1.10). Catalysed by enoyl-[acyl-carrier protein] reductase I: CP_0349.
6) Glutaryl-[acp] methyl ester => 3-Ketopimeloyl-[acp] methyl ester. Glutaryl-[acp] methyl ester + Malonyl-[acyl-carrier protein] <=> 3-Ketopimeloyl-[acp] methyl ester + CO2 + Acyl-carrier protein (R10119, EC 2.3.1.179). Catalysed by 3-oxoacyl-[acyl-carrier-protein] synthase II: CP_0950.
7) 3-Ketopimeloyl-[acp] methyl ester => 3-Hydroxypimeloyl-[acp] methyl ester. 3-Ketopimeloyl-[acp] methyl ester + NADPH + H+ <=> 3-Hydroxypimeloyl-[acp] methyl ester + NADP+ (R10120, EC 1.1.1.100). Catalysed by 3-oxoacyl-[acyl-carrier protein] reductase: CP_0462.
8) 3-Hydroxypimeloyl-[acp] methyl ester => Enoylpimeloyl-[acp] methyl ester. 3-Hydroxypimeloyl-[acp] methyl ester <=> Enoylpimeloyl-[acp] methyl ester + H2O (R10121, EC 4.2.1.59). Catalysed by 3-hydroxyacyl-[acyl-carrier-protein] dehydratase: CP_0096.
9) Enoylpimeloyl-[acp] methyl ester => Pimeloyl-[acyl-carrier protein] methyl ester. Enoylpimeloyl-[acp] methyl ester + NADPH + H+ <=> Pimeloyl-[acyl-carrier protein] methyl ester + NADP+ (R10122, EC 1.3.1.10). Catalysed by enoyl-[acyl-carrier protein] reductase I: CP_0349.
10) Pimeloyl-[acyl-carrier protein] methyl ester => Pimeloyl-[acyl-carrier protein]. Reaction R09725. No gene is listed for this step.

[Further reactions]
  8-Amino-7-(carboxyamino)nonanoate => Dethiobiotin. 8-Amino-7-(carboxyamino)nonanoate + ATP <=> Dethiobiotin + ADP + Orthophosphate (R12934, EC 6.3.3.3). Catalysed by dethiobiotin synthetase: CP_0810.
  Biotin => Biotinyl-5'-AMP. ATP + Biotin <=> Diphosphate + Biotinyl-5'-AMP (R01074, EC 6.3.4.15). Catalysed by BirA family transcriptional regulator, biotin operon repressor / biotin---[acetyl-CoA-carboxylase] ligase: CP_1003.
  Biotinyl-5'-AMP => Holo-[carboxylase]. Biotinyl-5'-AMP + Apo-[carboxylase] <=> AMP + Holo-[carboxylase] (R05145, EC 6.3.4.15). Catalysed by BirA family transcriptional regulator, biotin operon repressor / biotin---[acetyl-CoA-carboxylase] ligase: CP_1003.

This pathway is Biotin metabolism - Chlamydia pneumoniae AR39.
KEGG pathway cpa00780
Class: Metabolism > Metabolism of cofactors and vitamins

[Modules complete in this genome]
  Biotin biosynthesis, pimeloyl-ACP/CoA => biotin (M00123)
